iYLI647 (yanglu12/FBA_Analysis): Methionine Metabolism
Organism: Yarrowia lipolytica CLIB122
16 reactions and 13 genes.

1. cystathione b lyase peroxisomal (CYSTLp), EC 4.4.1.8
   H2O + L_Cystathionine → L_Homocysteine + Ammonium + Pyruvate  (peroxisome)
   Genes: YALI0D00605g

2. homoserine O trans acetylase (HSERTA), EC 2.3.1.31
   Acetyl_CoA + L_Homoserine ⇌ Coenzyme_A + O Acetyl L homoserine  (cytoplasm)
   Genes: YALI0C24233g and YALI0E00836g

3. O acetylhomoserine thiol lyase (AHSERL), EC 2.5.1.49
   O Acetyl L homoserine + Methanethiol → H + Acetate + L_Methionine  (cytoplasm)
   Genes: YALI0D25168g

4. methionine adenosyltransferase (METAT), EC 2.5.1.6
   H2O + ATP + L_Methionine → Phosphate + Diphosphate + S Adenosyl L methionine  (cytoplasm)
   Genes: YALI0B14509g

5. diphthine synthase (DIPS), EC 2.1.1.98
   S Adenosyl L methionine + 2 3 Carboxy 3 aminopropyl L histidine → H + S Adenosyl L homocysteine + 2 3 Carboxy 3 methylammonio propyl L histidine  (cytoplasm)
   Genes: YALI0F17138g

6. adenosylhomocysteinase (AHCi), EC 3.3.1.1
   H2O + S Adenosyl L homocysteine → Adenosine + L_Homocysteine  (cytoplasm)
   Genes: YALI0F11759g

7. 5 methyltetrahydropteroyltriglutamate homocysteine S methyltransferase (MHPGLUT), EC 2.1.1.14
   L_Homocysteine + 5 Methyltetrahydropteroyltri L glutamate → L_Methionine + Tetrahydropteroyltri L glutamate  (cytoplasm)
   Genes: YALI0E12683g

8. Methionyl tRNA synthetase (METTRS), EC 6.1.1.10
   ATP + L_Methionine + tRNA Met → AMP + Diphosphate + L Methionyl tRNA Met  (cytoplasm)
   Genes: YALI0D03619g and YALI0F29843g

9. methionine synthase (METS), EC 2.1.1.13
   5_Methyltetrahydrofolate + L_Homocysteine → H + L_Methionine + 5 6 7 8 Tetrahydrofolate  (cytoplasm)
   Genes: YALI0E12683g

10. O acetylhomoserine thiol lyase (AHSERL2), EC 2.5.1.49
   O Acetyl L homoserine + Hydrogen_sulfide → H + Acetate + L_Homocysteine  (cytoplasm)
   Genes: YALI0D25168g

11. metb1 (METB1), EC 2.5.1.48
   O Acetyl L homoserine + L_Cysteine → H + Acetate + L_Cystathionine  (cytoplasm)
   Genes: YALI0D17402g

12. cystathionine g lyase (CYSTGL), EC 4.4.1.1
   H2O + L_Cystathionine → Ammonium + L_Cysteine + 2_Oxobutanoate  (cytoplasm)
   Genes: YALI0F05874g

13. O succinylhomoserine lyase elimination reversible (SHSL4r), EC 2.5.1.48, 4.2.99.9, 4.3.1
   H2O + O Succinyl L homoserine ⇌ H + Ammonium + 2_Oxobutanoate + Succinate  (cytoplasm)
   Genes: (YALI0C22088g) or (YALI0D17402g)

14. O succinylhomoserine lyase L cysteine (SHSL1), EC 2.5.1.48
   L_Cysteine + O Succinyl L homoserine → H + L_Cystathionine + Succinate  (cytoplasm)
   Genes: (YALI0C22088g) or (YALI0D17402g)

15. cystathionine b lyase (CYSTL), EC 4.4.1.8
   H2O + L_Cystathionine → Pyruvate + L_Homocysteine + Ammonium  (cytoplasm)
   Genes: YALI0D00605g

16. methionyl tRNA synthetase mitochondrial (METTRSm), EC 6.1.1.10
   ATP + L_Methionine + tRNA Met → AMP + Diphosphate + L Methionyl tRNA Met  (mitochondrion)
   Genes: YALI0D03619g and YALI0F29843g

Genes: YALI0F11759g, YALI0D25168g, YALI0F05874g, YALI0D00605g, YALI0F17138g, YALI0C24233g, YALI0E00836g, YALI0B14509g, YALI0D17402g, YALI0D03619g, YALI0F29843g, YALI0E12683g, YALI0C22088g